# Other glycan degradation - Sphingopyxis sp. USTB-05
KEGG pathway spus00511
Organism: Sphingopyxis sp. USTB-05 (Prokaryotes > Bacteria > Alphaproteobacteria > Sphingopyxis)
Genes are placed on KEGG's reference pathway by orthology. The organism may not use every step.
Only part of this genome's gene assignments is listed here.
Class: Metabolism > Glycan biosynthesis and metabolism

[Genes]
* KEC45_12635: hexosaminidase [K12373; EC 3.2.1.52]
